553190.4 (emmamglass/PATHGENN): Galactose metabolism
Organism: Gardnerella vaginalis 409-05
4 reactions and 6 genes.
The model file names no subsystems; reactions are grouped by the subsystem or pathway that their identifiers have in BiGG, VMH, KEGG or MetaCyc, so a group may be only a fragment of its pathway.
Gene identifiers with a prefix, such as gva:HMPREF0424_1332, appear to be sequence matches in KEGG and can belong to other species.

1. Sucrose Alpha-Glucohydrolase (rxn33488_c), EC 3.2.1.10, 3.2.1.20, 3.2.1.26
   Sucrose + H2O <-> D-Fructose + ALPHA-D-GLUCOSE  (cytosol)
   Genes: gva:HMPREF0424_1332 or gwc:GWCH70_0704

2. Lactose galactohydrolase (rxn35560_c), EC 3.2.1.108
   beta-Lactose + H2O <-> beta D-Galactose + ALPHA-D-GLUCOSE  (cytosol)
   Genes: bbf:BBB_0459

3. 4-epimerase (rxn38829_c), EC 5.1.3.2
   UDP-glucose <-> UDP-galactose  (cytosol)
   Genes: gva:HMPREF0424_1119

4. UDP-D-galactopyranose furanomutase (rxn00358_c), EC 5.4.99.9
   UDP-galactose <-> UDP-D-galacto-1,4-furanose  (cytosol)
   Genes: lacy:A4V08_23345 or gva:HMPREF0424_1179